# Cardiolipin Biosynthesis CL(i-12:0/i-16:0/i-18:0/i-12:0) (SMP0052575, PW053483)

Organism: Homo sapiens
Category: Disease

## Summary
Cardiolipin (CL) is an important component of the inner mitochondrial membrane where it constitutes about 20% of the total lipid composition. It is essential for the optimal function of numerous enzymes that are involved in mitochondrial energy metabolism. (Wikipedia) Cardiolipin biosynthesis occurs mainly in the mitochondria, but there also exists an alternative synthesis route for CDP-diacylglycerol that takes place in the endoplasmic reticulum. This second route may supplement this pathway. All membrane-localized enzymes are coloured dark green in the image. First, dihydroxyacetone phosphate (or glycerone phosphate) from glycolysis is used by the cytosolic enzyme glycerol-3-phosphate dehydrogenase [NAD(+)] to synthesize sn-glycerol 3-phosphate. Second, the mitochondrial outer membrane enzyme glycerol-3-phosphate acyltransferase esterifies an acyl-group to the sn-1 position of sn-glycerol 3-phosphate to form 1-acyl-sn-glycerol 3-phosphate (lysophosphatidic acid or LPA). Third, the enzyme 1-acyl-sn-glycerol-3-phosphate acyltransferase converts LPA into phosphatidic acid (PA or 1,2-diacyl-sn-glycerol 3-phosphate) by esterifying an acyl-group to the sn-2 position of the glycerol backbone. PA is then transferred to the inner mitochondrial membrane to continue cardiolipin synthesis. Fourth, magnesium-dependent phosphatidate cytidylyltransferase catalyzes the conversion of PA into CDP-diacylglycerol. Fifth, CDP-diacylglycerol--glycerol-3-phosphate 3-phosphatidyltransferase synthesizes phosphatidylglycerophosphate (PGP). Sixth, phosphatidylglycerophosphatase and protein-tyrosine phosphatase dephosphorylates PGP to form phosphatidylglycerol (PG). Last, cardiolipin synthase catalyzes the synthesis of cardiolipin by transferring a phosphatidyl group from a second CDP-diacylglycerol to PG. It requires a divalent metal cation cofactor. Newly synthesized cardiolipins undergo remodeling, a process carried out by the enzyme tafazzin. A mutated tafazzin gene disrupts this post-synthetic remodeling and causes Barth syndrome (BTHS), an X-linked human disease (PMID: 16973164). BTHS patients seem to lack acyl specificity and consequently, many potential cardiolipin species can exist (PMID: 16226238).

## Reactions and transport
1. NADH + Dihydroxyacetone phosphate + Hydrogen Ion => NAD + Glycerol 3-phosphate; catalyst: Glycerol-3-phosphate dehydrogenase [NAD(+)], cytoplasmic (GPD1)
2. Isododecanoyl-CoA + Glycerol 3-phosphate => Coenzyme A + LPA(i-12:0/0:0); catalyst: Glycerol-3-phosphate acyltransferase 1, mitochondrial (GPAM)
3. LPA(i-12:0/0:0) + Isohexadecanoyl-CoA => Coenzyme A + PA(i-12:0/i-16:0); catalyst: 1-acyl-sn-glycerol-3-phosphate acyltransferase epsilon (AGPAT5)
4. Cytidine triphosphate + PA(i-12:0/i-16:0) => CDP-DG(i-12:0/i-16:0) + Pyrophosphate; catalyst: Phosphatidate cytidylyltransferase 2 (CDS2); EC 2.7.7.41
5. CDP-DG(i-12:0/i-16:0) + Glycerol 3-phosphate => Cytidine monophosphate + PGP(i-12:0/i-16:0); catalyst: CDP-diacylglycerol--glycerol-3-phosphate 3-phosphatidyltransferase, mitochondrial (PGS1); EC 2.7.8.5
6. Water + PGP(i-12:0/i-16:0) => PG(i-12:0/i-16:0) + Phosphate; catalyst: Phosphatidylglycerophosphatase and protein-tyrosine phosphatase 1 (PTPMT1)
7. CDP-DG(i-18:0/i-12:0) + PG(i-12:0/i-16:0) => Cytidine monophosphate + CL(i-12:0/i-16:0/i-18:0/i-12:0); catalyst: Cardiolipin synthase (CRLS1)

## Linked pathways
Glycolysis via Dihydroxyacetone phosphate

## Proteins
Phosphatidate cytidylyltransferase 2 (CDS2, O95674); Cardiolipin synthase (CRLS1, Q9UJA2); CDP-diacylglycerol--glycerol-3-phosphate 3-phosphatidyltransferase, mitochondrial (PGS1, Q32NB8); Glycerol-3-phosphate acyltransferase 1, mitochondrial (GPAM, Q9HCL2); Glycerol-3-phosphate dehydrogenase [NAD(+)], cytoplasmic (GPD1, P21695); Phosphatidylglycerophosphatase and protein-tyrosine phosphatase 1 (PTPMT1, Q8WUK0); 1-acyl-sn-glycerol-3-phosphate acyltransferase epsilon (AGPAT5, Q9NUQ2)

## Metabolites
CDP-DG(i-12:0/i-16:0); CDP-DG(i-18:0/i-12:0); CL(i-12:0/i-16:0/i-18:0/i-12:0); Coenzyme A; Cytidine monophosphate; Cytidine triphosphate; Dihydroxyacetone phosphate; Glycerol 3-phosphate; Hydrogen Ion; Isododecanoyl-CoA; Isohexadecanoyl-CoA; LPA(i-12:0/0:0); NAD; NADH; PA(i-12:0/i-16:0); PG(i-12:0/i-16:0); PGP(i-12:0/i-16:0); Phosphate; Pyrophosphate; Water

## References
PMID 16678169, PMID 21173190, PMID 22409430, PMID 18238778, PMID 16460752, PMID 24549054, PMID 7772607, PMID 14702039, PMID 17974005